Glycosylphosphatidylinositol (GPI)-anchor biosynthesis in an organism or community that the file does not name
Subsystem of HepG2 (SysBioChalmers/EnzymeConstrained_humanModels), a genome-scale metabolic model of an organism or community that the file does not name. It holds 31 reactions and 27 genes.

reaction | equation | compartment | EC | gene rule | PMID
HMR_8378 | dolichyl-phosphate + O-D-mannosylprotein <=> [protein]-L-serine + dolichyl-phosphate-D-mannose | cytosol | 2.4.1.109 | POMT2 or POMT1 | -
HMR_8379 | PI pool + UDP-N-acetylglucosamine => N-acetyl-D-glucosaminylphosphatidylinositol + UDP | cytosol | 2.4.1.198 | PIGQ or PIGH or PIGC or PYURF or PIGA or PIGP or PIGY | -
HMR_8380 | H2O + N-acetyl-D-glucosaminylphosphatidylinositol => 6-(alpha-D-glucosaminyl)-1-phosphatidyl-1D-myo-inositol + acetate | cytosol | 3.5.1.89 | PIGL | -
HMR_8381 | 6-(alpha-D-glucosaminyl)-1-phosphatidyl-1D-myo-inositol + palmitoyl-CoA => CoA + glucosaminyl-acylphosphatidylinositol | cytosol | 2.3.-.- | ENSG00000184886 | -
HMR_7185 | PI pool + UDP-N-acetylglucosamine => N-acetyl-D-glucosaminylphosphatidylinositol + UDP | endoplasmic reticulum | 2.4.1.198 | PIGQ or PIGH or PIGC or PYURF or PIGA or PIGP or PIGY | -
HMR_7186 | H2O + N-acetyl-D-glucosaminylphosphatidylinositol => 6-(alpha-D-glucosaminyl)-1-phosphatidyl-1D-myo-inositol + acetate | endoplasmic reticulum | 3.5.1.89 | PIGL | -
HMR_7188 | 6-(alpha-D-glucosaminyl)-1-phosphatidyl-1D-myo-inositol + H2O => 6-(alpha-D-glucosaminyl)-1D-myo-inositol + phosphatidate-LD-TAG pool | endoplasmic reticulum | 3.1.4.50 | GPLD1 | -
HMR_7187 | 6-(alpha-D-glucosaminyl)-1-phosphatidyl-1D-myo-inositol + palmitoyl-CoA => CoA + glucosaminyl-acylphosphatidylinositol | endoplasmic reticulum | 2.3.-.- | ENSG00000184886 | -
HMR_8383 | dolichyl-phosphate-D-mannose + glucosaminyl-acylphosphatidylinositol => dolichyl-phosphate + mgacpail heparan sulfate | endoplasmic reticulum | 2.4.1.- | PIGM or PIGX | -
HMR_8384 | dolichyl-phosphate-D-mannose + mgacpail heparan sulfate => dolichyl-phosphate + m2gacpail heparan sulfate | endoplasmic reticulum | 2.4.1.- | PIGV | -
HMR_8385 | dolichyl-phosphate-D-mannose + m2gacpail heparan sulfate => dolichyl-phosphate + m3gacpail heparan sulfate | endoplasmic reticulum | 2.4.1.- | PIGB | -
HMR_8393 | m3gacpail heparan sulfate + PE-LD pool => 1,2-diacylglycerol-LD-PE pool + em3gacpail heparan sulfate | endoplasmic reticulum | - | PIGF or PIGO or PIGG | -
HMR_8395: HMR 8395 | em3gacpail heparan sulfate + PE-LD pool => 1,2-diacylglycerol-LD-PE pool + emem2gacpail heparan sulfate | endoplasmic reticulum | - | PIGF or PIGG | -
HMR_8399: HMR 8399 | emem2gacpail heparan sulfate + PE-LD pool => 1,2-diacylglycerol-LD-PE pool + gpi heparan sulfate | endoplasmic reticulum | 2.7.-.- | PIGN | -
HMR_8404 | glycophosphatidylinositol-(GPI)-anchored-protein-precursor + gpi heparan sulfate => gpi_prot heparan sulfate + gpi_sig | endoplasmic reticulum | - | PIGS or PIGU or PIGT or PIGK or GPAA1 | -
HMR_8405 | gpi_prot heparan sulfate + H2O => dgpi_prot heparan sulfate + palmitate | endoplasmic reticulum | 3.1.-.- | PGAP1 | -
HMR_8397: HMR 8397 | em3gacpail heparan sulfate + PE-LD pool => 1,2-diacylglycerol-LD-PE pool + em2emgacpail heparan sulfate | endoplasmic reticulum | 2.7.-.- | PIGN | -
HMR_8390 | dolichyl-phosphate-D-mannose + em2emgacpail heparan sulfate => dolichyl-phosphate + mem2emgacpail heparan sulfate | endoplasmic reticulum | 2.4.1.- | PIGZ | -
HMR_8407 | glycophosphatidylinositol-(GPI)-anchored-protein-precursor + mem2emgacpail heparan sulfate => gpi_sig + mem2emgacpail_prot heparan sulfate | endoplasmic reticulum | - | PIGS or PIGU or PIGT or PIGK or GPAA1 | -
HMR_8398 | em2emgacpail heparan sulfate + PE-LD pool => 1,2-diacylglycerol-LD-PE pool + gpi heparan sulfate | endoplasmic reticulum | - | PIGF or PIGG | -
HMR_8402 | em2emgacpail heparan sulfate + glycophosphatidylinositol-(GPI)-anchored-protein-precursor => em2emgacpail_prot heparan sulfate + gpi_sig | endoplasmic reticulum | - | PIGS or PIGU or PIGT or PIGK or GPAA1 | -
HMR_8403 | em2emgacpail_prot heparan sulfate + H2O => dem2emgacpail_prot heparan sulfate + palmitate | endoplasmic reticulum | 3.1.-.- | PGAP1 | -
HMR_8394 | m3gacpail heparan sulfate + PE-LD pool => 1,2-diacylglycerol-LD-PE pool + m2emgacpail heparan sulfate | endoplasmic reticulum | 2.7.-.- | PIGN | -
HMR_8389 | dolichyl-phosphate-D-mannose + m2emgacpail heparan sulfate => dolichyl-phosphate + m3emgacpail heparan sulfate | endoplasmic reticulum | 2.4.1.- | PIGZ | -
HMR_8401 | m3emgacpail heparan sulfate + PE-LD pool => 1,2-diacylglycerol-LD-PE pool + mem2emgacpail heparan sulfate | endoplasmic reticulum | - | PIGF or PIGO or PIGG | -
HMR_8396 | m2emgacpail heparan sulfate + PE-LD pool => 1,2-diacylglycerol-LD-PE pool + em2emgacpail heparan sulfate | endoplasmic reticulum | - | PIGF or PIGO or PIGG | -
HMR_8406 | glycophosphatidylinositol-(GPI)-anchored-protein-precursor + m3gacpail heparan sulfate => gpi_sig + m3gacpail_prot heparan sulfate | endoplasmic reticulum | - | PIGS or PIGU or PIGT or PIGK or GPAA1 | -
HMR_8392 | m2gacpail heparan sulfate + PE-LD pool => 1,2-diacylglycerol-LD-PE pool + memgacpail heparan sulfate | endoplasmic reticulum | 2.7.-.- | PIGN | -
HMR_8388 | dolichyl-phosphate-D-mannose + memgacpail heparan sulfate => dolichyl-phosphate + m2emgacpail heparan sulfate | endoplasmic reticulum | 2.4.1.- | PIGB | -
HMR_8391 | mgacpail heparan sulfate + PE-LD pool => 1,2-diacylglycerol-LD-PE pool + emgacpail heparan sulfate | endoplasmic reticulum | 2.7.-.- | PIGN | -
HMR_8387 | dolichyl-phosphate-D-mannose + emgacpail heparan sulfate => dolichyl-phosphate + memgacpail heparan sulfate | endoplasmic reticulum | 2.4.1.- | PIGV | -